One subsystem of blankName (saracardoso/Metabolic_Models), a genome-scale metabolic model of Homo sapiens: 29 reactions and 29 genes.

- ribose-5-phosphate <=> ribulose-5-phosphate in the endoplasmic reticulum. MAR04351 (EC 5.3.1.6), encoded by RPIA. PMID 14690456, 14988808, 15234337, 2843500.
- ribose-1-phosphate <=> ribose-5-phosphate in the cytosol. MAR04354 (EC 5.4.2.2, 5.4.2.7), encoded by PGM1 or PGM2. PMID 14953458, 3023765, 5769188, 8050998.
- ATP + ribose-5-phosphate => AMP + H+ + PRPP in the cytosol. MAR04052 (EC 2.7.6.1), encoded by PRPS2 or PRPS1 or PRPS1L1. PMID 11101685, 7572345.
- ADP + H+ + ribose-5-phosphate <=> ATP + ribose in the cytosol. MAR04350 (EC 2.7.1.15), encoded by BABAM2 or RBKS. PMID 13295274, 17618002.
- H+ + NADH + ribose <=> NAD+ + ribitol in the cytosol. MAR04841 (EC 1.2.1.5), encoded by ALDH3B1 or ALDH3A1 or ALDH3B2 or ALDH1A3. PMID 15234337.
- ribose-5-phosphate <=> ribulose-5-phosphate in the cytosol. MAR04352 (EC 5.3.1.6), encoded by RPIA. PMID 14690456, 14988808, 15234337, 2843500.
- 2 ribulose-5-phosphate <=> 2 D-xylulose-5-phosphate in the cytosol. Ribulose 5-Phosphate 3-Epimerase (EC 5.1.3.1), encoded by RPE. PMID 4382012, 13575411.
- D-xylulose-5-phosphate + erythrose-4-phosphate <=> fructose-6-phosphate + GAP in the cytosol. MAR04404 (EC 2.2.1.1), encoded by TKTL1 or TKTL2 or TKT. PMID 234468, 2495942, 2843500, 3089282, 5141430, 7115375, 7154948, 9924800.
- GAP + sedoheptulose-7-phosphate <=> erythrose-4-phosphate + fructose-6-phosphate in the cytosol. MAR04565 (EC 2.2.1.2), encoded by TALDO1. PMID 8549825.
- 2-deoxy-D-ribose-5-phosphate <=> acetaldehyde + GAP in the cytosol. MAR04398 (EC 4.1.2.4), encoded by DERA. PMID 4989681, 9226884.
- D-xylulose-5-phosphate + ribose-5-phosphate <=> GAP + sedoheptulose-7-phosphate in the cytosol. MAR04501 (EC 2.2.1.1), encoded by TKTL1 or TKTL2 or TKT. PMID 13385248, 2495942.
- ADP + H+ + sedoheptulose-1,7-bisphosphate <=> ATP + sedoheptulose-7-phosphate in the cytosol. MAR04567 (EC 2.7.1.11), encoded by PFKP or PFKL or PFKM. PMID 4084320, 4272358.
- H+ + sedoheptulose-1,7-bisphosphate + UDP <=> sedoheptulose-7-phosphate + UTP in the cytosol. MAR04568 (EC 2.7.1.11), encoded by PFKP or PFKL or PFKM. PMID 11945275.
- D-xylulose-5-phosphate => ribulose-5-phosphate in the cytosol. MAR04477 (EC 5.1.3.1), encoded by RPE or RPEL1. PMID 15234337, 234468, 2843500. Closed in the default model.
- 2-deoxy-D-ribose-1-phosphate <=> 2-deoxy-D-ribose-5-phosphate in the cytosol. MAR04710 (EC 5.4.2.7), encoded by PGM2 or ST20. PMID 3023765.
- ATP + deoxyribose => 2-deoxy-D-ribose-5-phosphate + ADP + H+ in the cytosol. MAR08074 (EC 2.7.1.15), encoded by BABAM2 or RBKS.
- NAD+ + D-Arabitol <=> H+ + L-xylulose + NADH in the cytosol. L-Arabinitol 4-Dehydrogenase (EC 3.1.1.4), no gene assigned. PMID 16435225.
- H2O + Glycyl-Phenylalanine => glycine + phenylalanine in the cytosol. Hydrolysis of Glycylphenylalanine, no gene assigned. Closed in the default model.
- glucose-6-phosphate + NADP+ => glucono-1,5-lactone-6-phosphate + H+ + NADPH in the endoplasmic reticulum. MAR04304 (EC 1.1.1.49), encoded by G6PD. PMID 15774558, 16756494, 2753047, 4169027.
- glucono-1,5-lactone-6-phosphate + H2O => 6-phospho-D-gluconate + H+ in the endoplasmic reticulum. MAR04623 (EC 3.1.1.31), encoded by H6PD or PGLS. PMID 3858849, 3932573, 6852020, 971315.
- 6-phospho-D-gluconate + NADP+ => CO2 + NADPH + ribulose-5-phosphate in the endoplasmic reticulum. MAR04473 (EC 1.1.1.44), encoded by PGD. PMID 12398160, 1504088, 15558954, 16756494, 2753047, 3943305, 6212636, 7194116, 7225115, 7623792.
- glucono-1,5-lactone-6-phosphate + H+ + NADH <=> glucose-6-phosphate + NAD+ in the endoplasmic reticulum. MAR08653 (EC 3.1.1.31), encoded by H6PD or PGLS.
- glucono-1,5-lactone-6-phosphate + H+ + NADPH => glucose-6-phosphate + NADP+ in the cytosol. MAR04306 (EC 1.1.1.49), encoded by G6PD. PMID 15774558, 16756494, 2753047, 4169027. Closed in the default model.
- 3 glucose-6-phosphate + 3 NADP+ => 3 glucono-1,5-lactone-6-phosphate + 3 H+ + 3 NADPH in the cytosol. Glucose 6-Phosphate Dehydrogenase, encoded by G6PD. PMID 4382012, 13575411.
- glucono-1,5-lactone-6-phosphate + H2O => 6-phospho-D-gluconate + H+ in the cytosol. MAR04625 (EC 3.1.1.31), encoded by H6PD or PGLS. PMID 3858849, 3932573, 6852020, 971315.
- 6-phospho-D-gluconate + NADP+ => CO2 + NADPH + ribulose-5-phosphate in the cytosol. MAR04474 (EC 1.1.1.44), encoded by PGD. PMID 12398160, 1504088, 15558954, 16756494, 2753047, 3943305, 6212636, 7194116, 7225115, 7623792.
- 6-phospho-D-gluconate + ADP + H+ <=> ATP + D-gluconic acid in the cytosol. MAR04476 (EC 2.3.1.57), encoded by SAT1 or SAT2. PMID 10978316.
- 3 6-phospho-D-gluconate + 3 NADP+ => 3 CO2 + 3 NADPH + 3 ribulose-5-phosphate in the cytosol. Phosphogluconate Dehydrogenase (EC 1.1.1.44), encoded by PGD. PMID 4382012, 13575411.
- 3 glucono-1,5-lactone-6-phosphate + 3 H2O => 3 6-phospho-D-gluconate + 3 H+ in the cytosol. 6-Phosphogluconolactonase (EC 3.1.1.31), encoded by PGLS. PMID 4382012, 13575411.

Subsystem: Pentose phosphate pathway